Cardiolipin Biosynthesis CL(i-13:0/14:0/i-14:0/25:0) (PW233251)

Organism: Homo sapiens
Category: Metabolic

Description
Cardiolipin (CL) is an important component of the inner mitochondrial membrane where it constitutes about 20% of the total lipid composition. It is essential for the optimal function of numerous enzymes that are involved in mitochondrial energy metabolism (Wikipedia). Cardiolipin biosynthesis occurs mainly in the mitochondria, but there also exists an alternative synthesis route for CDP-diacylglycerol that takes place in the endoplasmic reticulum. This second route may supplement this pathway. All membrane-localized enzymes are coloured dark green in the image. First, dihydroxyacetone phosphate (or glycerone phosphate) from glycolysis is used by the cytosolic enzyme glycerol-3-phosphate dehydrogenase [NAD(+)] to synthesize sn-glycerol 3-phosphate. Second, the mitochondrial outer membrane enzyme glycerol-3-phosphate acyltransferase esterifies an acyl-group to the sn-1 position of sn-glycerol 3-phosphate to form 1-acyl-sn-glycerol 3-phosphate (lysophosphatidic acid or LPA). Third, the enzyme 1-acyl-sn-glycerol-3-phosphate acyltransferase converts LPA into phosphatidic acid (PA or 1,2-diacyl-sn-glycerol 3-phosphate) by esterifying an acyl-group to the sn-2 position of the glycerol backbone. PA is then transferred to the inner mitochondrial membrane to continue cardiolipin synthesis. Fourth, magnesium-dependent phosphatidate cytidylyltransferase catalyzes the conversion of PA into CDP-diacylglycerol. Fifth, CDP-diacylglycerol--glycerol-3-phosphate 3-phosphatidyltransferase synthesizes phosphatidylglycerophosphate (PGP). Sixth, phosphatidylglycerophosphatase and protein-tyrosine phosphatase dephosphorylates PGP to form phosphatidylglycerol (PG). Last, cardiolipin synthase catalyzes the synthesis of cardiolipin by transferring a phosphatidyl group from a second CDP-diacylglycerol to PG. It requires a divalent metal cation cofactor.

Reactions among these elements
1. Dihydroxyacetone phosphate + NADH => Glycerol 3-phosphate + NAD; catalysed by Glycerol-3-phosphate dehydrogenase [NAD(+)], cytoplasmic (GPD1)
2. Isotridecanoyl-CoA + Glycerol 3-phosphate => Coenzyme A + LysoPA(i-13:0/0:0); catalysed by Glycerol-3-phosphate acyltransferase (GPAM)

Proteins
Glycerol-3-phosphate dehydrogenase [NAD(+)], cytoplasmic (GPD1, P21695); 1-Acyl-sn-glycerol-3-phosphate acyltransferase epsilon (AGPAT5, Q9NUQ2); Phosphatidate cytidylyltransferase 2 (CDS2, O95674); CDP-diacylglycerol--glycerol-3-phosphate 3-phosphatidyltransferase, mitochondrial (PGS1, Q32NB8); Phosphatidylglycerophosphatase and protein-tyrosine phosphatase 1 (PTPMT1, Q8WUK0); Cardiolipin synthase (CRLS1, Q9UJA2); Glycerol-3-phosphate acyltransferase

Genes in the diagram
GPAM

Metabolites
Coenzyme A; Cytidine monophosphate; Cytidine triphosphate; Dihydroxyacetone phosphate; Glycerol 3-phosphate; Hydrogen Ion; Isotridecanoyl-CoA; LysoPA(i-13:0/0:0); NAD; NADH; PG(16:0/16:0); Phosphate; Pyrophosphate; Tetradecanoyl-CoA ; Water

References
PMID 16678169, PMID 21173190, PMID 22409430, PMID 18238778, PMID 16460752